Ubiquinone and other terpenoid-quinone biosynthesis in Enterococcus faecalis TX0043
Subsystem of AGORA2 Enterococcus faecalis TX0043, a genome-scale metabolic model of Enterococcus faecalis TX0043, version 2.01. It holds 25 reactions and 12 genes.

- chorismate → 4-hydroxybenzoate + Pyruvate in the cytosol. Chorismate pyruvate lyase (EC 4.1.3.40), no gene assigned. MetaNetX MNXR1161.
- 4-hydroxybenzoate + all-trans-Octaprenyl diphosphate → 3-Octaprenyl-4-hydroxybenzoate + Diphosphate in the cytosol. Hydroxybenzoate octaprenyltransferase (EC 2.5.1.39), no gene assigned. MetaNetX MNXR55621.
- 3-Octaprenyl-4-hydroxybenzoate + H+ → 2-Octaprenylphenol + CO2 in the cytosol. Octaprenyl-hydroxybenzoate decarboxylase (EC 4.1.1.-), encoded by WP_002355939.1. MetaNetX MNXR3978.
- 2-Octaprenylphenol + 2 ATP + 3 H2O + NAD+ → 2-Octaprenyl-6-hydroxyphenol + 2 ADP + 3 H+ + NADH + 2 phosphate in the cytosol. 2-Octaprenylphenol hydroxylase (anaerobic), no gene assigned. MetaNetX MNXR3981.
- 2-Octaprenyl-6-hydroxyphenol + S-Adenosyl-L-methionine → 2-Octaprenyl-6-methoxyphenol + S-Adenosyl-L-homocysteine + H+ in the cytosol. 2-octaprenyl-6-hydroxyphenol methylase (EC 2.1.1.222, 2.1.1.64), no gene assigned. MetaNetX MNXR3953.
- 2-Octaprenyl-6-methoxyphenol + 2 ATP + 3 H2O + NAD+ → 2-Octaprenyl-6-methoxy-1,4-benzoquinol + 2 ADP + 3 H+ + NADH + 2 phosphate in the cytosol. 2-octaprenyl-6-methoxyphenol hydroxylase (anaerobic) (EC 1.14.13.-), no gene assigned.
- 2-Octaprenyl-6-methoxy-1,4-benzoquinol + S-Adenosyl-L-methionine → 2-Octaprenyl-3-methyl-6-methoxy- 1,4-benzoquinol + S-Adenosyl-L-homocysteine + H+ in the cytosol. 2-Octaprenyl-6-methoxy-benzoquinol methylase (EC 2.1.1.201), no gene assigned. MetaNetX MNXR69584.
- 2-Octaprenyl-3-methyl-6-methoxy- 1,4-benzoquinol + 2 ATP + 3 H2O + NAD+ → 2-Octaprenyl-3-methyl-5-hydroxy-6-methoxy-1,4-benzoquinol + 2 ADP + 3 H+ + NADH + 2 phosphate in the cytosol. 2-Octaprenyl-3-methyl-6-methoxy-1,4-benzoquinol hydroxylase (anaerobic) (EC 1.14.13.-), no gene assigned. MetaNetX MNXR69587.
- 2-Octaprenyl-3-methyl-5-hydroxy-6-methoxy-1,4-benzoquinol + S-Adenosyl-L-methionine → S-Adenosyl-L-homocysteine + H+ + Ubiquinol-8 in the cytosol. 3-Dimethylubiquinonol 3-methyltransferase (EC 2.1.1.64), no gene assigned. MetaNetX MNXR1632.
- S-Adenosyl-L-homocysteine + Menaquinol 7 + NADP+ → 2-Demethylmenaquinone 7 + S-Adenosyl-L-methionine + NADPH in the cytosol. S-adenosylmethione,2-demthylmenaquinone methyltransferase (menaquinone 7), no gene assigned. MetaNetX MNXR93929.
- 2-Demethylmenaquinone 7 + CO2 + NADH + Diphosphate → 1,4-Dihydroxy-2-naphthoate + all-trans-Heptaprenyl diphosphate + NAD+ in the cytosol. 1,4-dihydroxy-2-naphthoate polyprenyltransferase (EC 2.5.1.74), no gene assigned. MetaNetX MNXR79883.
- 1,4-Dihydroxy-2-naphthoate + Phytyl diphosphate ⇌ CO2 + Demethylphylloquinone + H+ + Diphosphate in the cytosol. 1,4-dihydroxy-2-naphthoate octaprenyltransferase (EC 2.5.1.74), encoded by WP_002360016.1. MetaNetX MNXR74896.
- 1,4-Dihydroxy-2-naphthoate + all-trans-Octaprenyl diphosphate → 2-Demethylmenaquinone 8 + CO2 + H+ + Diphosphate in the cytosol. 1,4-dihydroxy-2-naphthoate octaprenyltransferase, encoded by 749500.3.272.peg or 749500.3.2712.peg.
- 2-Demethylmenaquinone 8 + S-Adenosyl-L-methionine ⇌ S-Adenosyl-L-homocysteine + H+ + Menaquinone 8 in the cytosol. S-adenosylmethione:2-demthylmenaquinone methyltransferase (menaquinone 8), no gene assigned. MetaNetX MNXR68360.
- 1,4-Dihydroxy-2-naphthoate + H+ + all-trans-Octaprenyl diphosphate → 2-Demethylmenaquinol 8 + CO2 + Diphosphate in the cytosol. 1,4-dihydroxy-2-naphthoate octaprenyltransferase (EC 2.5.1.74), encoded by WP_002360016.1. MetaNetX MNXR55224.
- 2-Demethylmenaquinol 8 + S-Adenosyl-L-methionine → S-Adenosyl-L-homocysteine + H+ + Menaquinol 8 in the cytosol. S-adenosylmethione:2-demthylmenaquinole methyltransferase (menaquinone 8) (EC 2.1.1.163), no gene assigned. MetaNetX MNXR710.
- 2-Oxoglutarate + H+ + Isochorismate ⇌ 2-Succinyl-6-hydroxy-2,4-cyclohexadiene-1-carboxylate + CO2 + Pyruvate in the cytosol. 2 succinyl 6 hydroxy 2 4 cyclohexadiene 1 carboxylate synthase (EC 4.2.99.20, 2.2.1.9), no gene assigned. MetaNetX MNXR27537.
- 2-Succinyl-6-hydroxy-2,4-cyclohexadiene-1-carboxylate → H2O + o-Succinylbenzoate in the cytosol. O-succinylbenzoate-CoA synthase (EC 4.2.1.-), encoded by 749500.3.2083.peg or 749500.3.2362.peg. MetaNetX MNXR4945.
- ATP + CoA + o-Succinylbenzoate → AMP + Diphosphate + O-Succinylbenzoyl-CoA in the cytosol. o-succinylbenzoate-CoA ligase (EC 6.2.1.26), encoded by 749500.3.2366.peg. MetaNetX MNXR4944.
- H+ + O-Succinylbenzoyl-CoA → 1,4-Dihydroxy-2-naphthoyl-CoA + H2O in the cytosol. 1,4-dihydroxy-2-naphthoyl-CoA synthase, encoded by HMPREF9503_RS15275.
- 1,4-Dihydroxy-2-naphthoyl-CoA + H2O → CoA + 1,4-Dihydroxy-2-naphthoate + H+ in the cytosol. 1,4-dihydroxy-2-naphthoyl-CoA hydrolase, no gene assigned.
- O-Succinylbenzoyl-CoA → CoA + 1,4-Dihydroxy-2-naphthoate in the cytosol. naphthoate synthase (EC 4.1.3.36), encoded by 749500.3.2367.peg. MetaNetX MNXR3857.
- chorismate ⇌ Isochorismate in the cytosol. isochorismate synthase (EC 5.4.99.6), encoded by 749500.3.2365.peg. MetaNetX MNXR3070.
- 2-Oxoglutarate + H+ + Isochorismate → 2-Succinyl-5-enolpyruvyl-6-hydroxy-3-cyclohexene-1-carboxylate + CO2 in the cytosol. 2-succinyl-5-enolpyruvyl-6-hydroxy-3-cyclohexene-1-carboxylic-acid synthase (EC 2.2.1.9), encoded by 749500.3.2364.peg. MetaNetX MNXR57284.
- 2-Succinyl-5-enolpyruvyl-6-hydroxy-3-cyclohexene-1-carboxylate → 2-Succinyl-6-hydroxy-2,4-cyclohexadiene-1-carboxylate + Pyruvate in the cytosol. 2-succinyl-6-hydroxy-2,4-cyclohexadiene-1-carboxylate synthase (EC 4.2.99.20), encoded by 749500.3.2363.peg. MetaNetX MNXR57288.